Glutamine, Glutamate, Aspartate and Asparagine Biosynthesis in Xylella fastidiosa 9a5c
Subsystem of Xylella fastidiosa 9a5c SEED model (ModelSEED/ProjectNotebooks), a genome-scale metabolic model of Xylella fastidiosa 9a5c. It holds 6 reactions and 6 genes.

1. L-aspartate:L-glutamine amido-ligase (AMP-forming), EC 6.3.5.4
   H2O + ATP + L-Aspartate + L-Glutamine -> PPi + AMP + L-Glutamate + L-Asparagine  (cytosol)
   Genes: peg.118

2. L-Glutamate:NADP+ oxidoreductase (transaminating), EC 1.4.1.13
   NADP + 2 L-Glutamate <-> NADPH + 2-Oxoglutarate + L-Glutamine + H+  (cytosol)
   Genes: peg.2694

3. L-Glutamate:NAD+ oxidoreductase (deaminating), EC 1.4.1.2
   H2O + NAD + L-Glutamate <-> NADH + NH3 + 2-Oxoglutarate + H+  (cytosol)
   Genes: peg.2077

4. L-Aspartate:2-oxoglutarate aminotransferase, EC 2.6.1.1
   2-Oxoglutarate + L-Aspartate <-> L-Glutamate + Oxaloacetate  (cytosol)
   Genes: peg.2382

5. L-Glutamate:ammonia ligase (ADP-forming), EC 6.3.1.2
   ATP + NH3 + L-Glutamate -> ADP + Phosphate + L-Glutamine + H+  (cytosol)
   Genes: peg.1835

6. L-Asparagine amidohydrolase, EC 3.5.1.1
   H2O + L-Asparagine -> NH3 + L-Aspartate  (cytosol)
   Genes: peg.1090